YL31 (AGStecher/OMM12-Resource): maltose degradation
Organism: Flavonifractor plautii
3 reactions and 1 gene.

reaction | equation | compartment | EC | gene rule | PMID
rxn01132_c0: Maltose:phosphate 1-beta-D-glucosyltransferase | Phosphate + Maltose => D-Glucose + beta-D-Glucose 1-phosphate | cytosol | 2.4.1.8 | QQR05500_1 | -
rxn15222_c0: Maltose:phosphate 1-beta-D-glucosyltransferase | Phosphate + beta-Maltose => beta-D-Glucose 1-phosphate + ALPHA-D-GLUCOSE | cytosol | 2.4.1.8 | QQR05500_1 | -
rxn15560_c0: Maltose:phosphate 1-beta-D-glucosyltransferase | Phosphate + Maltose => beta-D-Glucose 1-phosphate + ALPHA-D-GLUCOSE | cytosol | 2.4.1.8 | QQR05500_1 | -